One subsystem of gapfilled_cpd00087_c0 (C-CoMP-STC/GEM-mit1002), a genome-scale metabolic model of an organism or community that the file does not name: 6 reactions and 17 genes.
The model file names no subsystems; reactions are grouped by the subsystem or pathway that their identifiers have in BiGG, VMH, KEGG or MetaCyc, so a group may be only a fragment of its pathway.

1. gamma-L-Glutamyl-L-cysteine:glycine ligase (ADP-forming), EC 6.3.2.3
   ATP + Glycine + gamma-Glutamylcysteine -> ADP + Phosphate + GSH + H+  (cytosol)
   Genes: 2952 or 136

2. Glutathione:hydrogen-peroxide oxidoreductase, EC 1.11.1.9
   H2O2 + 2 GSH -> 2 H2O + Oxidized glutathione  (cytosol)
   Genes: 2177 or 1896

3. glutathione:NADP+ oxidoreductase, EC 1.6.4.2, 1.8.1.7
   NADP + 2 GSH <-> NADPH + H+ + Oxidized glutathione  (cytosol)
   Genes: 3519

4. glutathione gamma-glutamylaminopeptidase, EC 2.3.2.2, 3.4.19.13
   H2O + GSH <-> L-Glutamate + Cys-Gly  (cytosol)
   Genes: 521 or 1529 or 2173 or 402

5. L-Glutamate:L-cysteine gamma-ligase (ADP-forming), EC 6.3.2.2
   ATP + L-Glutamate + L-Cysteine -> ADP + Phosphate + H+ + gamma-Glutamylcysteine  (cytosol)
   Genes: 1187

6. L-cysteinylglycine dipeptidase, EC 3.4.11.1, 3.4.11.2, 3.4.11.23
   H2O + Cys-Gly <-> Glycine + L-Cysteine  (cytosol)
   Genes: 1614 or 1614 or 3567 or 2371 or 1948 or 977 or 3092 or 3178

Subsystem: Glutathione metabolism